A KEGG organism pathway
Organism: Pedobacter sp. KBS0701 (Prokaryotes > Bacteria > Bacteroidota > Pedobacter) (part 4 of 7)
The steps and any description are KEGG's general ones. This genome's genes are matched to them by orthology.

Reaction sequence 56:
(6) 1-alpha-D-[(1->4)-alpha-D-Glucosyl](n-1)-alpha-D-glucopyranoside <=> alpha,alpha-Trehalose. 1-alpha-D-[(1->4)-alpha-D-Glucosyl](n-1)-alpha-D-glucopyranoside + H2O <=> alpha,alpha-Trehalose + Maltodextrin (R11256, EC 3.2.1.141). Catalysed by maltooligosyltrehalose trehalohydrolase: treZ (FFJ24_016225).

Reaction sequence 57 (genes listed for only part of it):
(1) UDP <=> dUDP. Reaction R02018 (FFJ24_015960, FFJ24_015965), as in step 7 of reaction sequence 12.
(2) dUDP <=> dUTP. Reaction R02331 (FFJ24_025335), as in step 8 of reaction sequence 12.
(3) dUTP <=> dUMP. dUTP + H2O <=> dUMP + Diphosphate (R02100, EC 3.6.1.23). Catalysed by dUTP diphosphatase: FFJ24_019465.
(4) dUMP <=> dTMP. dUMP + 5,10-Methylenetetrahydrofolate <=> Dihydrofolate + dTMP (R02101, EC 2.1.1.45). Catalysed by thymidylate synthase: FFJ24_013595, FFJ24_021285.
(5) dTMP <=> dTDP. Reaction R02094. No gene is listed for this step.
(6) dTDP <=> dTTP. ATP + dTDP <=> ADP + dTTP (R02093, EC 2.7.4.6). Catalysed by nucleoside-diphosphate kinase: FFJ24_025335.

Reaction sequence 58 (genes listed for only part of it):
(1) AMP <=> IMP. Reaction R00181. No gene is listed for this step.
(2) IMP <=> Inosine. IMP + H2O <=> Inosine + Orthophosphate (R01126, EC 3.1.3.5). Catalysed by 5'-nucleotidase: FFJ24_009225; 5'/3'-nucleotidase: surE.
(3) From the substrate of step 1: AMP <=> Adenosine. AMP + H2O <=> Adenosine + Orthophosphate (R00183, EC 3.1.3.5). Catalysed by 5'-nucleotidase: FFJ24_009225; 5'/3'-nucleotidase: surE.
(4) Adenosine <=> Inosine. Reaction R01560. No gene is listed for this step.
(5) Inosine <=> Hypoxanthine. Inosine + Orthophosphate <=> Hypoxanthine + alpha-D-Ribose 1-phosphate (R01863, EC 2.4.2.1). Catalysed by purine-nucleoside phosphorylase: FFJ24_017205; purine/pyrimidine-nucleoside phosphorylase: FFJ24_011680.
(6) Hypoxanthine <=> Xanthine. Hypoxanthine + NAD+ + H2O <=> Xanthine + NADH + H+ (R01768, EC 1.17.1.4). Catalysed by xanthine dehydrogenase YagR molybdenum-binding subunit: FFJ24_008865; xanthine dehydrogenase YagS FAD-binding subunit: FFJ24_008860; xanthine dehydrogenase YagT iron-sulfur-binding subunit: FFJ24_008855.
(7) Xanthine <=> Urate. Reaction R02103 (FFJ24_008865, FFJ24_008860, FFJ24_008855), as in step 4 of reaction sequence 36.

Reaction sequence 59 (genes listed for only part of it):
(1) L-Tryptophan <=> L-Formylkynurenine. L-Tryptophan + Oxygen <=> L-Formylkynurenine (R00678, EC 1.13.11.11). Catalysed by tryptophan 2,3-dioxygenase: FFJ24_023295.
(2) L-Formylkynurenine <=> L-Kynurenine. Reaction R01959. No gene is listed for this step.
(3) L-Kynurenine <=> 3-Hydroxy-L-kynurenine. Reaction R01960. No gene is listed for this step.
(4) 3-Hydroxy-L-kynurenine <=> 3-Hydroxyanthranilate. 3-Hydroxy-L-kynurenine + H2O <=> 3-Hydroxyanthranilate + L-Alanine (R02668, EC 3.7.1.3). Catalysed by kynureninase: kynU (FFJ24_010900).
(5) 3-Hydroxyanthranilate <=> 2-Amino-3-carboxymuconate semialdehyde. Reaction R02665. No gene is listed for this step.
(6) 2-Amino-3-carboxymuconate semialdehyde <=> Quinolinate. Quinolinate + H2O <=> 2-Amino-3-carboxymuconate semialdehyde (R04293). Non-enzymatic.
(7) Quinolinate <=> Nicotinate D-ribonucleotide. Reaction R03348 (nadC), as in step 3 of reaction sequence 20.
(8) Nicotinate D-ribonucleotide <=> Deamino-NAD+. Reaction R03005 (FFJ24_019235), as in step 4 of reaction sequence 20.
(9) Deamino-NAD+ <=> NAD+. Reaction R00257 (FFJ24_024575), as in step 5 of reaction sequence 20.

Reaction sequence 60 (genes listed for only part of it):
(1) D-Glucuronate <=> D-Fructuronate (R01482, EC 5.3.1.12). Catalysed by glucuronate isomerase: uxaC.
(2) D-Fructuronate <=> D-Mannonate. Reaction R02454. No gene is listed for this step.
(3) D-Mannonate <=> 2-Dehydro-3-deoxy-D-gluconate. D-Mannonate <=> 2-Dehydro-3-deoxy-D-gluconate + H2O (R05606, EC 4.2.1.8). Catalysed by mannonate dehydratase: uxuA (FFJ24_000950), uxuA (FFJ24_006910).
(4) 2-Dehydro-3-deoxy-D-gluconate <=> 2-Dehydro-3-deoxy-6-phospho-D-gluconate. Reaction R01541 (FFJ24_020525), as in step 4 of reaction sequence 24.
(5) 2-Dehydro-3-deoxy-6-phospho-D-gluconate <=> Pyruvate + D-Glyceraldehyde 3-phosphate. Reaction R05605 (FFJ24_020520), as in step 5 of reaction sequence 24.

Reaction sequence 61 (genes listed for only part of it):
(1) L-Tyrosine <=> 3-(4-Hydroxyphenyl)pyruvate. L-Tyrosine + 2-Oxoglutarate <=> 3-(4-Hydroxyphenyl)pyruvate + L-Glutamate (R00734, EC 2.6.1.1, 2.6.1.9). Catalysed by aspartate aminotransferase: FFJ24_005270, FFJ24_007125, FFJ24_018930; histidinol-phosphate aminotransferase: hisC.
(2) 3-(4-Hydroxyphenyl)pyruvate <=> Homogentisate. 3-(4-Hydroxyphenyl)pyruvate + Oxygen <=> Homogentisate + CO2 (R02521, EC 1.13.11.27). Catalysed by 4-hydroxyphenylpyruvate dioxygenase: hppD (FFJ24_002685).
(3) Homogentisate <=> 4-Maleylacetoacetate. Homogentisate + Oxygen <=> 4-Maleylacetoacetate (R02519, EC 1.13.11.5). Catalysed by homogentisate 1,2-dioxygenase: FFJ24_002690.
(4) 4-Maleylacetoacetate <=> 4-Fumarylacetoacetate. Reaction R03181. No gene is listed for this step.
(5) 4-Fumarylacetoacetate <=> Acetoacetate + Fumarate. Acetoacetate + Fumarate <=> 4-Fumarylacetoacetate + H2O (R01364, EC 3.7.1.2). Catalysed by fumarylacetoacetate (FAA) hydrolase: FFJ24_002695.

Reaction sequence 62 (genes listed for only part of it):
(1) D-Fructose 6-phosphate <=> D-Glucosamine 6-phosphate. L-Glutamine + D-Fructose 6-phosphate <=> L-Glutamate + D-Glucosamine 6-phosphate (R00768, EC 2.6.1.16). Catalysed by glutamine---fructose-6-phosphate transaminase (isomerizing): glmS (FFJ24_019600).
(2) D-Glucosamine 6-phosphate <=> alpha-D-Glucosamine 1-phosphate. Reaction R02060. No gene is listed for this step.
(3) alpha-D-Glucosamine 1-phosphate <=> N-Acetyl-alpha-D-glucosamine 1-phosphate. Reaction R05332. No gene is listed for this step.
(4) N-Acetyl-alpha-D-glucosamine 1-phosphate <=> UDP-N-acetyl-alpha-D-glucosamine. Reaction R00416. No gene is listed for this step.
(5) UDP-N-acetyl-alpha-D-glucosamine <=> UDP-N-acetyl-3-(1-carboxyvinyl)-D-glucosamine. Phosphoenolpyruvate + UDP-N-acetyl-alpha-D-glucosamine <=> UDP-N-acetyl-3-(1-carboxyvinyl)-D-glucosamine + Orthophosphate (R00660, EC 2.5.1.7). Catalysed by UDP-N-acetylglucosamine 1-carboxyvinyltransferase: murA (FFJ24_004295).
(6) UDP-N-acetyl-3-(1-carboxyvinyl)-D-glucosamine <=> UDP-N-acetylmuramate. UDP-N-acetylmuramate + NAD+ <=> UDP-N-acetyl-3-(1-carboxyvinyl)-D-glucosamine + NADH + H+ (R03191, EC 1.3.1.98). Catalysed by UDP-N-acetylmuramate dehydrogenase: murB (FFJ24_024780). Alternatively: UDP-N-acetylmuramate + NADP+ <=> UDP-N-acetyl-3-(1-carboxyvinyl)-D-glucosamine + NADPH + H+ (R03192, EC 1.3.1.98). Catalysed by UDP-N-acetylmuramate dehydrogenase: murB.

Reaction sequence 63:
(1) Chorismate <=> Prephenate (R01715, EC 5.4.99.5). Catalysed by chorismate mutase: FFJ24_016480; chorismate mutase: FFJ24_005300.
(2) Prephenate <=> Phenylpyruvate. Prephenate <=> Phenylpyruvate + H2O + CO2 (R01373, EC 4.2.1.51). Catalysed by prephenate dehydratase: FFJ24_005305.
(3) Phenylpyruvate <=> L-Phenylalanine. L-Phenylalanine + 2-Oxoglutarate <=> Phenylpyruvate + L-Glutamate (R00694, EC 2.6.1.1, 2.6.1.9). Catalysed by aspartate aminotransferase: FFJ24_005270, FFJ24_007125, FFJ24_018930; histidinol-phosphate aminotransferase: hisC.

Reaction sequence 64 (genes listed for only part of it):
(1) Phosphoenolpyruvate <=> (2R)-O-Phospho-3-sulfolactate. (2R)-O-Phospho-3-sulfolactate <=> Sulfite + Phosphoenolpyruvate (R07476, EC 4.4.1.19). Catalysed by phosphosulfolactate synthase: FFJ24_020435.
(2) (2R)-O-Phospho-3-sulfolactate <=> (2R)-3-Sulfolactate. (2R)-O-Phospho-3-sulfolactate + H2O <=> (2R)-3-Sulfolactate + Orthophosphate (R05789, EC 3.1.3.71). Catalysed by 2-phosphosulfolactate phosphatase: FFJ24_024545.
(3) (2R)-3-Sulfolactate <=> 3-Sulfopyruvate. (2R)-3-Sulfolactate + NAD+ <=> 3-Sulfopyruvate + NADH + H+ (R07136, EC 1.1.1.37). Catalysed by malate dehydrogenase: FFJ24_002620.
(4) 3-Sulfopyruvate <=> Sulfoacetaldehyde. Reaction R05774. No gene is listed for this step.
(5) Sulfoacetaldehyde <=> Coenzyme M. Reaction R09153. No gene is listed for this step.

Reaction sequence 65 (genes listed for only part of it):
(1) Tetrahydrofolate <=> 5,10-Methylenetetrahydrofolate. 5,10-Methylenetetrahydrofolate + Glycine + H2O <=> Tetrahydrofolate + L-Serine (R00945, EC 2.1.2.1). Catalysed by glycine hydroxymethyltransferase: FFJ24_019605.
(2) 5,10-Methylenetetrahydrofolate <=> 5,10-Methenyltetrahydrofolate. 5,10-Methylenetetrahydrofolate + NADP+ <=> 5,10-Methenyltetrahydrofolate + NADPH (R01220, EC 1.5.1.5). Catalysed by methylenetetrahydrofolate dehydrogenase (NADP+) / methenyltetrahydrofolate cyclohydrolase: FFJ24_011435.
(3) 5,10-Methenyltetrahydrofolate <=> 10-Formyltetrahydrofolate. 5,10-Methenyltetrahydrofolate + H2O <=> 10-Formyltetrahydrofolate + H+ (R01655, EC 3.5.4.9). Catalysed by methylenetetrahydrofolate dehydrogenase (NADP+) / methenyltetrahydrofolate cyclohydrolase: FFJ24_011435.
(4) 10-Formyltetrahydrofolate <=> Tetrahydrofolate. Reaction R00943. No gene is listed for this step.

Reaction sequence 66:
(1) Phosphoenolpyruvate <=> Oxaloacetate. Orthophosphate + Oxaloacetate <=> H2O + Phosphoenolpyruvate + CO2 (R00345, EC 4.1.1.31). Catalysed by phosphoenolpyruvate carboxylase: FFJ24_022070.
(2) Oxaloacetate <=> L-Aspartate. L-Aspartate + 2-Oxoglutarate <=> Oxaloacetate + L-Glutamate (R00355, EC 2.6.1.1). Catalysed by aspartate aminotransferase: FFJ24_005270, FFJ24_007125, FFJ24_018930.
(3) L-Aspartate <=> Oxaloacetate. Reaction R00355 (FFJ24_005270, FFJ24_007125, FFJ24_018930), as in step 2 of reaction sequence 66.
(4) Oxaloacetate <=> Phosphoenolpyruvate. Reaction R00341 (pckA), as in step 1 of reaction sequence 13.

Reaction sequence 67:
(1) Propanoyl-CoA <=> (S)-Methylmalonyl-CoA. ATP + Propanoyl-CoA + HCO3- <=> ADP + Orthophosphate + (S)-Methylmalonyl-CoA (R01859, EC 6.4.1.3). Catalysed by propionyl-CoA carboxylase beta subunit: FFJ24_017285.
(2) (S)-Methylmalonyl-CoA <=> (R)-Methylmalonyl-CoA. (R)-Methylmalonyl-CoA <=> (S)-Methylmalonyl-CoA (R02765, EC 5.1.99.1). Catalysed by methylmalonyl-CoA/ethylmalonyl-CoA epimerase: mce (FFJ24_011795).
(3) (R)-Methylmalonyl-CoA <=> Succinyl-CoA (R00833, EC 5.4.99.2). Catalysed by methylmalonyl-CoA mutase, N-terminal domain: FFJ24_025895; methylmalonyl-CoA mutase, C-terminal domain: FFJ24_023170.

Reaction sequence 68 (genes listed for only part of it):
(1) Sulfate <=> Adenylyl sulfate. ATP + Sulfate <=> Diphosphate + Adenylyl sulfate (R00529, EC 2.7.7.4). Catalysed by sulfate adenylyltransferase subunit 1: FFJ24_004020; sulfate adenylyltransferase subunit 2: cysD (FFJ24_004015).
(2) Adenylyl sulfate <=> 3'-Phosphoadenylyl sulfate. Reaction R00509. No gene is listed for this step.
(3) 3'-Phosphoadenylyl sulfate <=> Sulfite. Thioredoxin + 3'-Phosphoadenylyl sulfate <=> Thioredoxin disulfide + Sulfite + Adenosine 3',5'-bisphosphate (R02021, EC 1.8.4.8). Catalysed by phosphoadenosine phosphosulfate reductase: FFJ24_004010.
(4) Sulfite <=> Hydrogen sulfide. Hydrogen sulfide + 6 Oxidized ferredoxin + 3 H2O <=> Sulfite + 6 Reduced ferredoxin + 6 H+ (R00859, EC 1.8.7.1). Catalysed by sulfite reductase (ferredoxin): FFJ24_003995.

Reaction sequence 69 (genes listed for only part of it):
(1) Pyruvate <=> (R)-2-Methylmalate. Reaction R07399. No gene is listed for this step.
(2) (R)-2-Methylmalate <=> 2-Methylmaleate. (R)-2-Methylmalate <=> 2-Methylmaleate + H2O (R03896, EC 4.2.1.35). Catalysed by 3-isopropylmalate/(R)-2-methylmalate dehydratase large subunit: leuC; 3-isopropylmalate/(R)-2-methylmalate dehydratase small subunit: leuD.
(3) 2-Methylmaleate <=> D-erythro-3-Methylmalate. 2-Methylmaleate + H2O <=> D-erythro-3-Methylmalate (R03898, EC 4.2.1.35). Catalysed by 3-isopropylmalate/(R)-2-methylmalate dehydratase large subunit: leuC; 3-isopropylmalate/(R)-2-methylmalate dehydratase small subunit: leuD.
(4) D-erythro-3-Methylmalate <=> 2-Oxobutanoate. 2-Oxobutanoate + CO2 + NADH + H+ <=> D-erythro-3-Methylmalate + NAD+ (R00994, EC 1.1.1.85). Catalysed by 3-isopropylmalate dehydrogenase: leuB.

Reaction sequence 70 (genes listed for only part of it):
(1) Hydroxyproline <=> cis-4-Hydroxy-D-proline (R03296, EC 5.1.1.8). Catalysed by 4-hydroxyproline epimerase: FFJ24_006420.
(2) cis-4-Hydroxy-D-proline <=> 1-Pyrroline-4-hydroxy-2-carboxylate. Reaction R11428. No gene is listed for this step.
(3) 1-Pyrroline-4-hydroxy-2-carboxylate <=> 2,5-Dioxopentanoate. 1-Pyrroline-4-hydroxy-2-carboxylate + H2O <=> 2,5-Dioxopentanoate + Ammonia (R02280, EC 3.5.4.22). Catalysed by 1-pyrroline-4-hydroxy-2-carboxylate deaminase: FFJ24_006410.
(4) 2,5-Dioxopentanoate <=> 2-Oxoglutarate. 2,5-Dioxopentanoate + NADP+ + H2O <=> 2-Oxoglutarate + NADPH + H+ (R00264, EC 1.2.1.26, 1.2.1.3). Catalysed by aldehyde dehydrogenase (NAD+): FFJ24_022100; 2,5-dioxopentanoate dehydrogenase: FFJ24_006415.

Reaction sequence 71 (genes listed for only part of it):
(1) 5-(2-Hydroxyethyl)-4-methylthiazole <=> 4-Methyl-5-(2-phosphooxyethyl)thiazole. Reaction R04448. No gene is listed for this step.
(2) New starting compound: 4-Amino-5-hydroxymethyl-2-methylpyrimidine <=> 4-Amino-2-methyl-5-(phosphooxymethyl)pyrimidine. ATP + 4-Amino-5-hydroxymethyl-2-methylpyrimidine <=> ADP + 4-Amino-2-methyl-5-(phosphooxymethyl)pyrimidine (R03471, EC 2.7.1.49). Catalysed by hydroxymethylpyrimidine/phosphomethylpyrimidine kinase: thiD.
(3) 4-Amino-2-methyl-5-(phosphooxymethyl)pyrimidine <=> 4-Amino-5-hydroxymethyl-2-methylpyrimidine diphosphate. Reaction R04509 (thiD), as in step 7 of reaction sequence 50.
(4) 4-Amino-5-hydroxymethyl-2-methylpyrimidine diphosphate + 4-Methyl-5-(2-phosphooxyethyl)thiazole <=> Thiamin monophosphate. 4-Amino-5-hydroxymethyl-2-methylpyrimidine diphosphate + 4-Methyl-5-(2-phosphooxyethyl)thiazole <=> Diphosphate + Thiamin monophosphate (R03223, EC 2.5.1.3). Catalysed by thiamine-phosphate pyrophosphorylase: FFJ24_020690, FFJ24_020815, FFJ24_020820.

Reaction sequence 72 (genes listed for only part of it):
(1) 3-Phospho-D-glycerate <=> 3-Phosphonooxypyruvate. 3-Phospho-D-glycerate + NAD+ <=> 3-Phosphonooxypyruvate + NADH + H+ (R01513, EC 1.1.1.95). Catalysed by D-3-phosphoglycerate dehydrogenase / 2-oxoglutarate reductase: FFJ24_011375, FFJ24_023285, FFJ24_023790.
(2) 3-Phosphonooxypyruvate <=> O-Phospho-L-serine. O-Phospho-L-serine + 2-Oxoglutarate <=> 3-Phosphonooxypyruvate + L-Glutamate (R04173, EC 2.6.1.52). Catalysed by phosphoserine aminotransferase: serC (FFJ24_003930), serC (FFJ24_011380).
(3) O-Phospho-L-serine <=> L-Serine. Reaction R00582. No gene is listed for this step.

Reaction sequence 73:
(1) Nitrate <=> Nitrite. Nitrite + H2O + 2 Oxidized ferredoxin <=> Nitrate + 2 Reduced ferredoxin (R00791, EC 1.7.7.2). Catalysed by ferredoxin-nitrate reductase: FFJ24_009410.
(2) Nitrite <=> Ammonia. Ammonia + 3 NAD+ + 2 H2O <=> Nitrite + 3 NADH + 3 H+ (R00787, EC 1.7.1.15). Catalysed by nitrite reductase (NADH) large subunit: nirB (FFJ24_009430); nitrite reductase (NADH) small subunit: nirD (FFJ24_009425).

Reaction sequence 74 (genes listed for only part of it):
(1) UDP-N-acetyl-alpha-D-glucosamine <=> UDP-N-acetyl-2-amino-2-deoxy-D-glucuronate. UDP-N-acetyl-alpha-D-glucosamine + 2 NAD+ + H2O <=> UDP-N-acetyl-2-amino-2-deoxy-D-glucuronate + 2 NADH + 2 H+ (R00421, EC 1.1.1.136). Catalysed by UDP-N-acetyl-D-glucosamine/UDP-N-acetyl-D-galactosamine dehydrogenase: FFJ24_019990.
(2) UDP-N-acetyl-2-amino-2-deoxy-D-glucuronate <=> UDP-N-acetyl-D-galactosaminuronic acid. Reaction R08706. No gene is listed for this step.
(3) From the substrate of step 1: UDP-N-acetyl-alpha-D-glucosamine <=> UDP-N-acetyl-D-galactosamine. Reaction R00418. No gene is listed for this step.
(4) UDP-N-acetyl-D-galactosamine <=> UDP-N-acetyl-D-galactosaminuronic acid. UDP-N-acetyl-D-galactosamine + 2 NAD+ + H2O <=> UDP-N-acetyl-D-galactosaminuronic acid + 2 NADH + 2 H+ (R06894, EC 1.1.1.-). Catalysed by UDP-N-acetyl-D-glucosamine/UDP-N-acetyl-D-galactosamine dehydrogenase: FFJ24_019990.

Reaction sequence 75 (genes listed for only part of it):
(1) Lycopene <=> gamma-Carotene. Reaction R05341. No gene is listed for this step.
(2) gamma-Carotene <=> beta-Carotene. Reaction R03824. No gene is listed for this step.
(3) beta-Carotene => beta-Cryptoxanthin. beta-Carotene + 2 Reduced ferredoxin + H+ + Oxygen <=> beta-Cryptoxanthin + 2 Oxidized ferredoxin + H2O (R07558, EC 1.14.15.24). Catalysed by beta-carotene 3-hydroxylase: FFJ24_024770.
(4) beta-Cryptoxanthin => Zeaxanthin. beta-Cryptoxanthin + 2 Reduced ferredoxin + H+ + Oxygen <=> Zeaxanthin + 2 Oxidized ferredoxin + H2O (R07559, EC 1.14.15.24). Catalysed by beta-carotene 3-hydroxylase: FFJ24_024770.

Further reactions:
* (S)-3-Hydroxyhexadecanoyl-CoA <=> 3-Oxopalmitoyl-CoA. (S)-3-Hydroxyhexadecanoyl-CoA + NAD+ <=> 3-Oxopalmitoyl-CoA + NADH + H+ (R04737, EC 1.1.1.35). Catalysed by 3-hydroxyacyl-CoA dehydrogenase: FFJ24_018135.
* 3-Oxopalmitoyl-CoA <=> Tetradecanoyl-CoA + Acetyl-CoA. Tetradecanoyl-CoA + Acetyl-CoA <=> CoA + 3-Oxopalmitoyl-CoA (R03991, EC 2.3.1.16). Catalysed by acetyl-CoA acyltransferase: FFJ24_018130.
* (S)-3-Hydroxytetradecanoyl-CoA <=> 3-Oxotetradecanoyl-CoA. (S)-3-Hydroxytetradecanoyl-CoA + NAD+ <=> 3-Oxotetradecanoyl-CoA + NADH (R04739, EC 1.1.1.35). Catalysed by 3-hydroxyacyl-CoA dehydrogenase: FFJ24_018135.
* 3-Oxotetradecanoyl-CoA <=> Lauroyl-CoA + Acetyl-CoA. Lauroyl-CoA + Acetyl-CoA <=> CoA + 3-Oxotetradecanoyl-CoA (R03858, EC 2.3.1.16). Catalysed by acetyl-CoA acyltransferase: FFJ24_018130.
* (S)-3-Hydroxydodecanoyl-CoA <=> 3-Oxododecanoyl-CoA. (S)-3-Hydroxydodecanoyl-CoA + NAD+ <=> 3-Oxododecanoyl-CoA + NADH + H+ (R04741, EC 1.1.1.35). Catalysed by 3-hydroxyacyl-CoA dehydrogenase: FFJ24_018135.
* 3-Oxododecanoyl-CoA <=> Decanoyl-CoA + Acetyl-CoA. Decanoyl-CoA + Acetyl-CoA <=> CoA + 3-Oxododecanoyl-CoA (R04742, EC 2.3.1.16). Catalysed by acetyl-CoA acyltransferase: FFJ24_018130.
* (S)-Hydroxydecanoyl-CoA <=> 3-Oxodecanoyl-CoA. (S)-Hydroxydecanoyl-CoA + NAD+ <=> 3-Oxodecanoyl-CoA + NADH + H+ (R04743, EC 1.1.1.35). Catalysed by 3-hydroxyacyl-CoA dehydrogenase: FFJ24_018135.
* 3-Oxodecanoyl-CoA <=> Octanoyl-CoA + Acetyl-CoA. Octanoyl-CoA + Acetyl-CoA <=> CoA + 3-Oxodecanoyl-CoA (R03778, EC 2.3.1.16). Catalysed by acetyl-CoA acyltransferase: FFJ24_018130.
* (S)-3-Hydroxyoctanoyl-CoA <=> 3-Oxooctanoyl-CoA. (S)-3-Hydroxyoctanoyl-CoA + NAD+ <=> 3-Oxooctanoyl-CoA + NADH + H+ (R04745, EC 1.1.1.35). Catalysed by 3-hydroxyacyl-CoA dehydrogenase: FFJ24_018135.
* 3-Oxooctanoyl-CoA <=> Hexanoyl-CoA + Acetyl-CoA. Hexanoyl-CoA + Acetyl-CoA <=> CoA + 3-Oxooctanoyl-CoA (R04747, EC 2.3.1.16). Catalysed by acetyl-CoA acyltransferase: FFJ24_018130.
* (S)-Hydroxyhexanoyl-CoA <=> 3-Oxohexanoyl-CoA. (S)-Hydroxyhexanoyl-CoA + NAD+ <=> 3-Oxohexanoyl-CoA + NADH + H+ (R04748, EC 1.1.1.35). Catalysed by 3-hydroxyacyl-CoA dehydrogenase: FFJ24_018135.
* 3-Oxohexanoyl-CoA <=> Butanoyl-CoA + Acetyl-CoA. Acetyl-CoA + Butanoyl-CoA <=> CoA + 3-Oxohexanoyl-CoA (R01177, EC 2.3.1.16, 2.3.1.9). Catalysed by acetyl-CoA C-acetyltransferase: FFJ24_012200; acetyl-CoA acyltransferase: FFJ24_018130.
* Crotonoyl-CoA <=> (S)-3-Hydroxybutanoyl-CoA. (S)-3-Hydroxybutanoyl-CoA <=> Crotonoyl-CoA + H2O (R03026, EC 4.2.1.150). Catalysed by short-chain-enoyl-CoA hydratase: FFJ24_023175.
* (S)-3-Hydroxybutanoyl-CoA <=> Acetoacetyl-CoA. (S)-3-Hydroxybutanoyl-CoA + NAD+ <=> Acetoacetyl-CoA + NADH + H+ (R01975, EC 1.1.1.35). Catalysed by 3-hydroxyacyl-CoA dehydrogenase: FFJ24_018135.
* Acetoacetyl-CoA <=> Acetyl-CoA. 2 Acetyl-CoA <=> CoA + Acetoacetyl-CoA (R00238, EC 2.3.1.16, 2.3.1.9). Catalysed by acetyl-CoA C-acetyltransferase: FFJ24_012200; acetyl-CoA acyltransferase: FFJ24_018130.
* Delta7-Avenasterol <=> 5-Dehydroavenasterol. Delta7-Avenasterol + 2 Ferrocytochrome b5 + Oxygen + 2 H+ <=> 5-Dehydroavenasterol + 2 Ferricytochrome b5 + 2 H2O (R07486, EC 1.14.19.20). Catalysed by Delta7-sterol 5-desaturase: FFJ24_000400.
* Episterol <=> 5-Dehydroepisterol. Episterol + 2 Ferrocytochrome b5 + Oxygen + 2 H+ <=> 5-Dehydroepisterol + 2 Ferricytochrome b5 + 2 H2O (R07491, EC 1.14.19.20). Catalysed by Delta7-sterol 5-desaturase: FFJ24_000400.
* 3-Oxopropanoate <=> 3-Hydroxypropanoate. 3-Hydroxypropanoate + NADP+ <=> 3-Oxopropanoate + NADPH + H+ (R09289, EC 1.1.1.-). Catalysed by 3-hydroxy acid dehydrogenase / malonic semialdehyde reductase: FFJ24_015475.
* Lathosterol <=> 7-Dehydrocholesterol. Lathosterol + 2 Ferrocytochrome b5 + Oxygen + 2 H+ <=> 7-Dehydrocholesterol + 2 Ferricytochrome b5 + 2 H2O (R07215, EC 1.14.19.20). Catalysed by Delta7-sterol 5-desaturase: FFJ24_000400.
* 3-Oxo-OPC8-CoA <=> OPC6-CoA. OPC6-CoA + Acetyl-CoA <=> CoA + 3-Oxo-OPC8-CoA (R07891, EC 2.3.1.16). Catalysed by acetyl-CoA acyltransferase: FFJ24_018130.
* 3-Oxo-OPC6-CoA <=> OPC4-CoA. OPC4-CoA + Acetyl-CoA <=> CoA + 3-Oxo-OPC6-CoA (R07895, EC 2.3.1.16). Catalysed by acetyl-CoA acyltransferase: FFJ24_018130.
* 3-Oxo-OPC4-CoA <=> (+)-7-Isojasmonic acid CoA. (+)-7-Isojasmonic acid CoA + Acetyl-CoA <=> CoA + 3-Oxo-OPC4-CoA (R07899, EC 2.3.1.16). Catalysed by acetyl-CoA acyltransferase: FFJ24_018130.
* (2S)-Ethylmalonyl-CoA <=> (2R)-Ethylmalonyl-CoA (R09979, EC 5.1.99.1). Catalysed by methylmalonyl-CoA/ethylmalonyl-CoA epimerase: mce.
* 2-Oxoglutarate <=> L-Glutamate. L-Glutamate + NADP+ + H2O <=> 2-Oxoglutarate + Ammonia + NADPH + H+ (R00248, EC 1.4.1.13, 1.4.1.3). Catalysed by glutamate dehydrogenase (NAD(P)+): FFJ24_002985; glutamate synthase (NADPH) large chain: gltB (FFJ24_008640); glutamate synthase (NADPH) small chain: FFJ24_008645.
* D-Erythrose 4-phosphate + Glycerone phosphate <=> Sedoheptulose 1,7-bisphosphate. Sedoheptulose 1,7-bisphosphate <=> Glycerone phosphate + D-Erythrose 4-phosphate (R01829, EC 4.1.2.13). Catalysed by fructose-bisphosphate aldolase, class II: fbaA.
* Uroporphyrinogen III <=> Precorrin 2. 2 S-Adenosyl-L-methionine + Uroporphyrinogen III <=> 2 S-Adenosyl-L-homocysteine + Precorrin 2 (R03194, EC 2.1.1.107). Catalysed by uroporphyrin-III C-methyltransferase: cobA (FFJ24_004000), cobA (FFJ24_004030), cobA (FFJ24_009435).
* trans-Anhydromevalonate 5-phosphate <=> Isopentenyl phosphate. trans-Anhydromevalonate 5-phosphate <=> Isopentenyl phosphate + CO2 (R12895, EC 4.1.1.126). Catalysed by flavin prenyltransferase: FFJ24_012440.
* 5-Oxopentanoate <=> Glutarate. 5-Oxopentanoate + NAD+ + H2O <=> Glutarate + NADH + H+ (R02401, EC 1.2.1.20). Catalysed by succinate-semialdehyde dehydrogenase / glutarate-semialdehyde dehydrogenase: FFJ24_006790.
* Glutaryl-CoA <=> Crotonoyl-CoA. Glutaryl-CoA + Electron-transferring flavoprotein <=> Crotonoyl-CoA + Reduced electron-transferring flavoprotein + CO2 (R02488, EC 1.3.8.6). Catalysed by glutaryl-CoA dehydrogenase: FFJ24_009090, FFJ24_014715.
* 1,4-Dihydroxy-2-naphthoyl-CoA <=> 1,4-Dihydroxy-2-naphthoate. 1,4-Dihydroxy-2-naphthoyl-CoA + H2O <=> 1,4-Dihydroxy-2-naphthoate + CoA (R07262, EC 3.1.2.28). Catalysed by 1,4-dihydroxy-2-naphthoyl-CoA hydrolase: FFJ24_022315.
* L-2-Aminoadipate 6-semialdehyde <=> L-2-Aminoadipate (R13037). Catalysed by L-aminoadipate-semialdehyde dehydrogenase: FFJ24_020455.
* Hydroxypyruvate <=> D-Glycerate. D-Glycerate + NAD+ <=> Hydroxypyruvate + NADH + H+ (R01388, EC 1.1.1.26). Catalysed by glyoxylate reductase: FFJ24_017820.
* Uridine <=> alpha-D-Ribose 1-phosphate. Uridine + Orthophosphate <=> Uracil + alpha-D-Ribose 1-phosphate (R01876, EC 2.4.2.2, 2.4.2.3). Catalysed by uridine phosphorylase: FFJ24_011320; purine/pyrimidine-nucleoside phosphorylase: FFJ24_011680.
* (GlcN)1 (Ino(acyl)-P)1 (Man)2 (EtN)1 (P)1 <=> (GlcN)1 (Ino(acyl)-P)1 (Man)3 (EtN)1 (P)1. Dolichyl phosphate D-mannose + G00148 <=> Dolichyl phosphate + G00149 (R05922, EC 2.4.1.-). Catalysed by GPI mannosyltransferase 3: FFJ24_005680.
* Demethylmenaquinol <=> Menaquinol. Demethylmenaquinol + S-Adenosyl-L-methionine <=> Menaquinol + S-Adenosyl-L-homocysteine (R09736, EC 2.1.1.163). Catalysed by demethylmenaquinone methyltransferase / 2-methoxy-6-polyprenyl-1,4-benzoquinol methylase: ubiE (FFJ24_015485).
* 4-Hydroxybenzoate + all-trans-Polyprenyl diphosphate <=> 4-Hydroxy-3-polyprenylbenzoate. all-trans-Polyprenyl diphosphate + 4-Hydroxybenzoate <=> 4-Hydroxy-3-polyprenylbenzoate + Diphosphate (R05000, EC 2.5.1.39). Catalysed by 4-hydroxybenzoate polyprenyltransferase: FFJ24_015495.
* 4-Hydroxy-3-polyprenylbenzoate <=> 2-Polyprenylphenol. 2-Polyprenylphenol + CO2 <=> 4-Hydroxy-3-polyprenylbenzoate (R04985, EC 4.1.1.98). Catalysed by 4-hydroxy-3-polyprenylbenzoate decarboxylase: FFJ24_012310; flavin prenyltransferase: FFJ24_012440.
* 2-Methoxy-6-all-trans-polyprenyl-1,4-benzoquinol <=> 5-Methoxy-2-methyl-3-(all-trans-polyprenyl)benzene-1,4-diol. S-Adenosyl-L-methionine + 2-Methoxy-6-all-trans-polyprenyl-1,4-benzoquinol <=> S-Adenosyl-L-homocysteine + 5-Methoxy-2-methyl-3-(all-trans-polyprenyl)benzene-1,4-diol (R09737, EC 2.1.1.201). Catalysed by demethylmenaquinone methyltransferase / 2-methoxy-6-polyprenyl-1,4-benzoquinol methylase: ubiE.
* UDP-glucose <=> UDP-glucuronate. UDP-glucose + H2O + 2 NAD+ <=> UDP-glucuronate + 2 NADH + 2 H+ (R00286, EC 1.1.1.22). Catalysed by UDPglucose 6-dehydrogenase: FFJ24_019665.
* beta-D-Glucuronoside <=> D-Glucuronate. H2O + beta-D-Glucuronoside <=> D-Glucuronate + Alcohol (R01478, EC 3.2.1.31). Catalysed by beta-glucuronidase: FFJ24_005995.
* D-Xylulose <=> D-Xylulose 5-phosphate. ATP + D-Xylulose <=> ADP + D-Xylulose 5-phosphate (R01639, EC 2.7.1.17). Catalysed by xylulokinase: FFJ24_020395.
* Cob(II)yrinate a,c diamide <=> Adenosyl cobyrinate a,c diamide. 2 ATP + 2 Cob(II)yrinate a,c diamide + [Reduced NADPH---hemoprotein reductase] <=> 2 Triphosphate + 2 Adenosyl cobyrinate a,c diamide + [Oxidized NADPH---hemoprotein reductase] (R12184, EC 2.5.1.17). Catalysed by cob(I)alamin adenosyltransferase: FFJ24_007095.
* (GlcA)2 (GlcNAc)2 (S)2 <=> (GlcA)2 (GlcNAc)1 (S)2. G13038 + H2O <=> G13039 + N-Acetyl-D-glucosamine (R07816, EC 3.2.1.50). Catalysed by alpha-N-acetylglucosaminidase: FFJ24_006610.
* (GlcA)2 (GlcNAc)1 (S)1 <=> (GlcA)1 (GlcNAc)1 (S)1. G13040 + H2O <=> G09660 + D-Glucuronate (R07818, EC 3.2.1.31). Catalysed by beta-glucuronidase: FFJ24_005995.
* Phenylacetyl-CoA <=> 2-(1,2-Epoxy-1,2-dihydrophenyl)acetyl-CoA. Phenylacetyl-CoA + Oxygen + NADPH + H+ <=> 2-(1,2-Epoxy-1,2-dihydrophenyl)acetyl-CoA + H2O + NADP+ (R09838, EC 1.14.13.149). Catalysed by ring-1,2-phenylacetyl-CoA epoxidase subunit PaaE: FFJ24_025540.
* (3S)-3-Hydroxyadipyl-CoA <=> 3-Oxoadipyl-CoA. (3S)-3-Hydroxyadipyl-CoA + NAD+ <=> 3-Oxoadipyl-CoA + NADH + H+ (R06941, EC 1.1.1.157). Catalysed by 3-hydroxybutyryl-CoA dehydrogenase: FFJ24_007300.
* 3-Oxoadipyl-CoA <=> Succinyl-CoA. Succinyl-CoA + Acetyl-CoA <=> CoA + 3-Oxoadipyl-CoA (R00829, EC 2.3.1.16). Catalysed by acetyl-CoA acyltransferase: FFJ24_018130.
* 3,4-Dihydroxy-L-phenylalanine <=> 4,5-seco-Dopa. 3,4-Dihydroxy-L-phenylalanine + Oxygen <=> 4,5-seco-Dopa (R08836, EC 1.13.11.-). Catalysed by 4,5-DOPA dioxygenase extradiol: ygiD (FFJ24_022120).
* Coproporphyrin III <=> Fe-coproporphyrin III. Fe-coproporphyrin III + 2 H+ <=> Coproporphyrin III + Fe2+ (R11329, EC 4.99.1.9). Catalysed by protoporphyrin/coproporphyrin ferrochelatase: FFJ24_025850.
* (Z)-But-2-ene-1,2,3-tricarboxylate <=> (2S,3R)-3-Hydroxybutane-1,2,3-tricarboxylate. (2S,3R)-3-Hydroxybutane-1,2,3-tricarboxylate <=> (Z)-But-2-ene-1,2,3-tricarboxylate + H2O (R04425, EC 4.2.1.99). Catalysed by aconitate hydratase 2 / 2-methylisocitrate dehydratase: FFJ24_017145; aconitate hydratase A / 2-methylisocitrate dehydratase: FFJ24_017150.
* L-Galactose <=> L-Galactono-1,4-lactone. L-Galactose + NAD+ <=> L-Galactono-1,4-lactone + NADH + H+ (R07675, EC 1.1.1.122). Catalysed by D-threo-aldose 1-dehydrogenase: FFJ24_003775.
* Coenzyme M 7-mercaptoheptanoylthreonine-phosphate heterodisulfide <=> Coenzyme B + Coenzyme M. Coenzyme M 7-mercaptoheptanoylthreonine-phosphate heterodisulfide + Dihydromethanophenazine <=> Coenzyme B + Coenzyme M + Methanophenazine (R04540, EC 1.8.98.1). Catalysed by heterodisulfide reductase subunit D: FFJ24_002060.
* Anthraniloyl-CoA <=> 2-Methylquinolin-4-ol. Anthraniloyl-CoA + 2 Malonyl-CoA <=> 2-Methylquinolin-4-ol + 3 CO2 + 3 CoA (R12049, EC 2.3.1.-). Catalysed by acyl carrier protein: FFJ24_017250, FFJ24_019185.
* Indoleglycerol phosphate <=> Indole. Indoleglycerol phosphate <=> Indole + D-Glyceraldehyde 3-phosphate (R02340, EC 4.2.1.20). Catalysed by tryptophan synthase alpha chain: FFJ24_012885; tryptophan synthase beta chain: trpB.
* Acetate <=> Acetyl-CoA. ATP + Acetate + CoA <=> AMP + Diphosphate + Acetyl-CoA (R00235, EC 6.2.1.1). Catalysed by acetyl-CoA synthetase: acs (FFJ24_017085).
* L-Gulonate <=> L-Gulono-1,4-lactone. L-Gulono-1,4-lactone + H2O <=> L-Gulonate (R02933, EC 3.1.1.17). Catalysed by gluconolactonase: FFJ24_013185.
* 5,10-Methylenetetrahydrofolate <=> 5-Methyltetrahydrofolate. 5-Methyltetrahydrofolate + NAD+ <=> 5,10-Methylenetetrahydrofolate + NADH + H+ (R07168, EC 1.5.1.54). Catalysed by methylenetetrahydrofolate reductase (NADH): metF (FFJ24_024045).
* 2-Oxo-3-hydroxy-4-phosphobutanoate <=> O-Phospho-4-hydroxy-L-threonine. O-Phospho-4-hydroxy-L-threonine + 2-Oxoglutarate <=> 2-Oxo-3-hydroxy-4-phosphobutanoate + L-Glutamate (R05085, EC 2.6.1.52). Catalysed by phosphoserine aminotransferase: serC.
* 3-Amino-2-oxopropyl phosphate <=> Pyridoxine phosphate. 3-Amino-2-oxopropyl phosphate + 1-Deoxy-D-xylulose 5-phosphate <=> Pyridoxine phosphate + Orthophosphate + 2 H2O (R05838, EC 2.6.99.2). Catalysed by pyridoxine 5-phosphate synthase: FFJ24_025630.
* Pyridoxine phosphate <=> Pyridoxal phosphate. Pyridoxine phosphate + Oxygen <=> Hydrogen peroxide + Pyridoxal phosphate (R00278, EC 1.4.3.5). Catalysed by pyridoxamine 5'-phosphate oxidase: pdxH (FFJ24_007305).
* D-Glyceraldehyde 3-phosphate <=> 3-Phospho-D-glycerate. D-Glyceraldehyde 3-phosphate + NADP+ + H2O <=> 3-Phospho-D-glycerate + NADPH + H+ (R01058, EC 1.2.1.9). Catalysed by glyceraldehyde-3-phosphate dehydrogenase (NADP+): FFJ24_020510.
* Thiamin monophosphate <=> Thiamine. Thiamin monophosphate + H2O <=> Thiamine + Orthophosphate (R02135, EC 3.1.3.1, 3.1.3.100). Catalysed by alkaline phosphatase: FFJ24_006365, FFJ24_016390; ribosome biogenesis GTPase / thiamine phosphate phosphatase: rsgA (FFJ24_024445).
* 2-trans,6-trans-Farnesal <=> Farnesoic acid. 2-trans,6-trans-Farnesal + NAD+ + H2O <=> Farnesoic acid + NADH + H+ (R08146, EC 1.2.1.3). Catalysed by aldehyde dehydrogenase (NAD+): FFJ24_022100.
* L-Threonine <=> 2-Oxobutanoate. L-Threonine <=> 2-Oxobutanoate + Ammonia (R00996, EC 4.3.1.19). Catalysed by threonine dehydratase: ilvA (FFJ24_016590).

Name of this pathway: Metabolic pathways - Pedobacter sp. KBS0701
KEGG pathway pek01100
